Organism: Homo sapiens
Category: Metabolite Pathway / Metabolic

## Summary
A triglyceride (TG, triacylglycerol, TAG, or triacylglyceride) is an ester derived from glycerol and three fatty acids. Triglycerides are the main constituents of body fat in humans and other animals, as well as vegetable fat. They are also present in the blood to enable the bidirectional transference of adipose fat and blood glucose from the liver, and are a major component of human skin oils. (Wikipedia) De novo biosynthesis of triglycerides is also known as the phosphatidic acid pathway, and it is mainly associated with the liver and adipose tissue. All membrane-localized enzymes are coloured dark green in the image. First, dihydroxyacetone phosphate (or glycerone phosphate) from glycolysis is used by the cytosolic enzyme glycerol-3-phosphate dehydrogenase [NAD(+)] to synthesize sn-glycerol 3-phosphate. Second, the mitochondrial outer membrane enzyme glycerol-3-phosphate acyltransferase esterifies an acyl-group to the sn-1 position of sn-glycerol 3-phosphate to form 1-acyl-sn-glycerol 3-phosphate (lysophosphatidic acid or LPA). The next three steps are localized to the endoplasmic reticulum membrane. The enzyme 1-acyl-sn-glycerol-3-phosphate acyltransferase converts LPA into phosphatidic acid (1,2-diacyl-sn-glycerol 3-phosphate) by esterifying an acyl-group to the sn-2 position of the glycerol backbone. Next, magnesium-dependent phosphatidate phosphatase catalyzes the conversion of phosphatidic acid into diacylglycerol. Last, the enzyme diacylglycerol O-acyltransferase synthesizes triacylglycerol from diacylglycerol and a fatty acyl-CoA.

## Reactions
1. NADH + Dihydroxyacetone phosphate + Hydrogen Ion => NAD + Glycerol 3-phosphate; catalysed by Glycerol-3-phosphate dehydrogenase [NAD(+)], cytoplasmic (GPD1)
2. Oleoyl-CoA + Glycerol 3-phosphate => Coenzyme A + LPA(18:1(9Z)/0:0); catalysed by Glycerol-3-phosphate acyltransferase 1, mitochondrial (GPAM)
3. LPA(18:1(9Z)/0:0) + Myristoleoyl-CoA => Coenzyme A + PA(18:1(9Z)/14:1(9Z)); catalysed by 1-acyl-sn-glycerol-3-phosphate acyltransferase alpha (AGPAT1)
4. PA(18:1(9Z)/14:1(9Z)) + Water => DG(18:1(9Z)/14:1(9Z)/0:0) + Phosphate; catalysed by Phosphatidate phosphatase LPIN1 (LPIN1)
5. Clupanodonoyl-CoA + DG(18:1(9Z)/14:1(9Z)/0:0) => Coenzyme A + TG(18:1(9Z)/14:1(9Z)/22:5(7Z,10Z,13Z,16Z,19Z)); catalysed by Diacylglycerol O-acyltransferase 1 (DGAT1)

## Linked pathways
Glycolysis via Dihydroxyacetone phosphate

## Proteins
Glycerol-3-phosphate acyltransferase 1, mitochondrial (GPAM, Q9HCL2); Glycerol-3-phosphate dehydrogenase [NAD(+)], cytoplasmic (GPD1, P21695); 1-acyl-sn-glycerol-3-phosphate acyltransferase alpha (AGPAT1, Q99943); Diacylglycerol O-acyltransferase 1 (DGAT1, O75907); Phosphatidate phosphatase LPIN1 (LPIN1, Q14693)

## Metabolites
Clupanodonoyl-CoA; Coenzyme A; DG(18:1(9Z)/14:1(9Z)/0:0); Dihydroxyacetone phosphate; Glycerol 3-phosphate; Hydrogen Ion; LPA(18:1(9Z)/0:0); Myristoleoyl-CoA; NAD; NADH; Oleoyl-CoA; PA(18:1(9Z)/14:1(9Z)); Phosphate; TG(18:1(9Z)/14:1(9Z)/22:5(7Z,10Z,13Z,16Z,19Z)); Water

## References
PMID 18238778, PMID 21873652, PMID 16214399, PMID 8944226, PMID 24549054, PMID 7772607, PMID 14702039, PMID 17974005

Pathway: De Novo Triacylglycerol Biosynthesis TG(18:1(9Z)/14:1(9Z)/22:5(7Z,10Z,13Z,16Z,19Z)) (SMP0022261, PW023136)